# phospholipid biosynthesis (CL(17:0cycw7c/17:0cycw7c/14:0/15:0cyclo)) (PW001702)

Organism: Escherichia coli K-12 MG1655
Source: ECMDB

## Reactions of these enzymes among the pathway's metabolites
1. Dihydroxyacetone phosphate + Hydrogen Ion + NADPH => NADP + Glycerol 3-phosphate; enzyme: Glycerol-3-phosphate dehydrogenase [NAD(P)+] (gpsA)
2. DG(19:1(9Z)/18:1(9Z)/0:0) + Hydrogen Ion + Cytidine triphosphate => Pyrophosphate + CDP-DG(19:1(9Z)/18:1(9Z)); enzyme: Phosphatidate cytidylyltransferase (cdsA)
3. CDP-DG(19:1(9Z)/18:1(9Z)) + Glycerol 3-phosphate => Hydrogen Ion + Cytidine monophosphate + PGP(18:1(9Z)/18:1(9Z)); enzyme: CDP-diacylglycerol--glycerol-3-phosphate 3-phosphatidyltransferase (pgsA)

## Proteins
1-acyl-sn-glycerol-3-phosphate acyltransferase (plsC, b3018, P26647); Acyl carrier protein (acpP, b1094, P0A6A8); CDP-diacylglycerol--glycerol-3-phosphate 3-phosphatidyltransferase (pgsA, b1912, P0ABF8); CDP-diacylglycerol--serine O-phosphatidyltransferase (pssA, b2585, P23830); Cardiolipin synthase C (clsC, b1046, P75919); Glycerol-3-phosphate acyltransferase (plsB, b4041, P0A7A7); Glycerol-3-phosphate dehydrogenase [NAD(P)+] (gpsA, b3608, P0A6S7); Phosphatidate cytidylyltransferase (cdsA, b0175, P0ABG1); Phosphatidylglycerophosphatase A (pgpA, b0418, P18200); Phosphatidylglycerophosphatase B (pgpB, b1278, P0A924)

## Metabolites
CDP-DG(19:1(9Z)/18:1(9Z)); CL(17:0cycw7c/17:0cycw7c/14:0/15:0cyclo); Coenzyme A; Cytidine monophosphate; Cytidine triphosphate; DG(19:1(9Z)/18:1(9Z)/0:0); Dihydroxyacetone phosphate; Ethanolamine; Glycerol 3-phosphate; Hydrogen ion; L-Serine; LPA(18:1(9Z)/0:0); NADP; NADPH; Octadecenoyl-CoA (N-C18:1CoA); PE(17:0cycw7c/17:0cycw7c); PG(14:0(3-OH)/15:0cyclo); PGP(14:0(3-OH)/15:0cyclo); PGP(18:1(9Z)/18:1(9Z)); PS(19:iso/18:1(9Z)); Phosphate; Pyrophosphate; Stearoyl-CoA; Water